Alternate Carbon Metabolism in an organism or community that the file does not name
Subsystem of bin_15_metaspades (gzampieri/coco_paper), a genome-scale metabolic model of an organism or community that the file does not name. It holds 48 reactions and 34 genes.
The model file names no subsystems; reactions are grouped by the subsystem or pathway that their identifiers have in BiGG, VMH, KEGG or MetaCyc, so a group may be only a fragment of its pathway.

1. S-Propane-1,2-diol facilitated transport (12PPDt)
   (S)-Propane-1,2-diol [extracellular space] ⇌ (S)-Propane-1,2-diol [cytosol]

2. Lacaldehyde reductase (S-propane-1,2-diol forming) (LCARS), EC 1.1.1.77
   H+ + L-Lactaldehyde + NADH ⇌ (S)-Propane-1,2-diol + NAD+  (cytosol)
   Genes: bin_15_metaspades__21_7

3. 2hh24dd hydratase (2HH24DDH1)
   H2O + 2-Hydroxyhepta-2-4-dienedioate → 2,4-Dihydroxyhept-2-enedioate  (cytosol)

4. 2,4-dihydroxyhept-2-ene-1,7-dioic acid aldolase (DHEDAA), EC 4.1.2.52
   2,4-Dihydroxyhept-2-enedioate → Pyruvate + Succinic semialdehyde  (cytosol)

5. Arabinose-5-phosphate isomerase (A5PISO), EC 5.3.1.13
   D-Ribulose 5-phosphate ⇌ D-Arabinose 5-phosphate  (cytosol)
   Genes: bin_15_metaspades__2_82

6. N-acetylmuramate 6-phosphate hydrolase (ACM6PH), EC 4.2.1.126
   N-acetylmuramate 6-phosphate + H2O → N-Acetyl-D-glucosamine 6-phosphate + D-Lactate  (cytosol)

7. N-acetylmannosamine 6-phosphate epimerase (AMANAPEr), EC 5.1.3.9
   N-Acetyl-D-mannosamine 6-phosphate ⇌ N-Acetyl-D-glucosamine 6-phosphate  (cytosol)

8. Alcohol dehydrogenase (methanol) (ALCD1), EC 1.1.1.244
   Methanol + NAD+ ⇌ Formaldehyde + H+ + NADH  (cytosol)

9. Allantoate amidohydrolase (ALLTAMH), EC 3.5.3.9
   Allantoate + 2 H+ + 2 H2O → CO2 + 2 Ammonium + (-)-Ureidoglycolate  (cytosol)

10. N-acetyl-D-mannosamine kinase (AMANK), EC 2.7.1.60
   N-Acetyl-D-mannosamine + ATP → N-Acetyl-D-mannosamine 6-phosphate + ADP + H+  (cytosol)

11. L-fucose isomerase (ARABDI), EC 5.3.1.3
   D Arabinose ⇌ D-Ribulose  (cytosol)
   Genes: bin_15_metaspades__5_22

12. L-arabinose isomerase (ARAI), EC 5.3.1.4
   L-Arabinose ⇌ L-Ribulose  (cytosol)

13. L-ribulokinase (L-ribulose) (RBK_L1), EC 2.7.1.16
   ATP + L-Ribulose → ADP + H+ + L-Ribulose 5-phosphate  (cytosol)

14. L-ribulose-phosphate 4-epimerase (RBP4E), EC 5.1.3.4
   L-Ribulose 5-phosphate ⇌ D-Xylulose 5-phosphate  (cytosol)
   Genes: bin_15_metaspades__1_309

15. Acetyl-CoA:butyrate-CoA transferase (BUTCT), EC 2.8.3.8
   Acetyl-CoA + Butyrate (n-C4:0) → Acetate + Butanoyl-CoA  (cytosol)
   Genes: bin_15_metaspades__27_14

16. 3,5-cyclic-nucleotide phosphodiesterase (CDGUNPD)
   H2O + Cyclic diguanosine monophosphate → H+ + 5-Phosphoguanylyl(3->5)guanosine  (cytosol)
   Genes: bin_15_metaspades__19_5

17. Beta-fructofuranosidase (FFSD), EC 3.2.1.26
   H2O + Sucrose 6-phosphate → D-Fructose + D-Glucose 6-phosphate  (cytosol)

18. Xylose isomerase (XYLI2), EC 5.3.1.5
   D-Glucose ⇌ D-Fructose  (cytosol)

19. Alpha,alpha-trehalose-phosphate synthase (UDP-forming) (TRE6PS), EC 2.4.1.15
   D-Glucose 6-phosphate + UDPglucose → H+ + Alpha,alpha'-Trehalose 6-phosphate + UDP  (cytosol)
   Genes: bin_15_metaspades__1_65 or bin_15_metaspades__1_66

20. Trehalose-phosphatase (TRE6PP), EC 3.1.3.12
   H2O + Alpha,alpha'-Trehalose 6-phosphate → Phosphate + Trehalose  (cytosol)
   Genes: bin_15_metaspades__1_63 or bin_15_metaspades__1_65

21. Alpha,alpha-trehalase (TREH), EC 3.2.1.28
   H2O + Trehalose → 2 D-Glucose  (cytosol)

22. Glycerol-3-phosphate dehydrogenase (NADP) (G3PD2), EC 1.1.1.94
   Glycerol 3-phosphate + NADP+ ⇌ Dihydroxyacetone phosphate + H+ + NADPH  (cytosol)
   Genes: bin_15_metaspades__1_74

23. Tagatose-bisphosphate aldolase (TGBPA), EC 4.1.2.40
   D-Tagatose 1,6-biphosphate ⇌ Dihydroxyacetone phosphate + Glyceraldehyde 3-phosphate  (cytosol)

24. Galactitol-1-phosphate dehydrogenase (GLTPD), EC 1.1.1.251, 1.1.1.
   Galactitol 1-phosphate + NAD+ ⇌ H+ + NADH + D-Tagatose 6-phosphate  (cytosol)

25. Phosphofructokinase (PFK_2), EC 2.7.1.56
   ATP + D-Tagatose 6-phosphate → ADP + H+ + D-Tagatose 1,6-biphosphate  (cytosol)
   Genes: bin_15_metaspades__2_70 or bin_15_metaspades__6_80

26. Glycolate oxidase (GLYCTO3)
   Glycolate + Menaquinone 8 → Glyoxylate + Menaquinol 8  (cytosol)
   Genes: bin_15_metaspades__1_229

27. Glucuronate 1-phosphate phosphatase (periplasm) (GUR1PPpp)
   D-Glucuronate 1-phosphate + H2O → D-Glucuronate + Phosphate  (periplasm)

28. 3-hydroxyadipyl-CoA dehydrogenase (NAD+) (HADPCOADH3), EC 1.1.1.35
   (3S)-3-Hydroxyadipyl-CoA + NAD+ ⇌ H+ + NADH + 3-Oxoadipyl-CoA  (cytosol)

29. Hydroxypyruvate reductase (NADH) (HPYRRx), EC 1.1.1.81
   H+ + Hydroxypyruvate + NADH → (R)-Glycerate + NAD+  (cytosol)
   Genes: bin_15_metaspades__2_116

30. Acetyl-CoA:hexanoate-CoA transferase (HXCT), EC 2.8.3.8
   Acetyl-CoA + Hexanoate (n-C6:0) → Acetate + Hexanoyl-CoA (n-C6:0CoA)  (cytosol)
   Genes: bin_15_metaspades__27_14

31. Lactaldehyde dehydrogenase (LCADi), EC 1.2.1.22
   H2O + L-Lactaldehyde + NAD+ → 2 H+ + L-Lactate + NADH  (cytosol)

32. Methylmalonyl-CoA mutase (MMM)
   Succinyl-CoA → (S)-Methylmalonyl-CoA  (cytosol)
   Genes: bin_15_metaspades__11_27

33. Methylmalonyl-CoA decarboxylase (MMCD), EC 4.1.1.9
   H+ + (S)-Methylmalonyl-CoA → CO2 + Propanoyl-CoA  (cytosol)

34. Pyruvate synthase (POR3b)
   2-Oxobutanoate + CoA + Ferredoxin (oxidized form 4:2) ⇌ CO2 + H+ + Propanoyl-CoA + Ferredoxin (reduced form 4:2)  (cytosol)
   Genes: bin_15_metaspades__4_84 and bin_15_metaspades__4_85 and bin_15_metaspades__4_86 and bin_15_metaspades__4_87

35. 4-methyl-2-oxopentaoate dehydrogenase (ferredoxin) (VOR1b)
   4-Methyl-2-oxopentanoate + CoA + Ferredoxin (oxidized form 4:2) ⇌ CO2 + H+ + Isovaleryl-CoA + Ferredoxin (reduced form 4:2)  (cytosol)
   Genes: bin_15_metaspades__4_84 and bin_15_metaspades__4_85 and bin_15_metaspades__4_86 and bin_15_metaspades__4_87

36. 3-methyl-2-oxobutanoate dehydrogenase (ferredoxin) (VOR2b)
   3-Methyl-2-oxobutanoate + CoA + Ferredoxin (oxidized form 4:2) ⇌ CO2 + H+ + Isobutyryl-CoA + Ferredoxin (reduced form 4:2)  (cytosol)
   Genes: bin_15_metaspades__4_84 and bin_15_metaspades__4_85 and bin_15_metaspades__4_86 and bin_15_metaspades__4_87

37. 3-methyl-2-oxopentanoate dehydrogenase (ferredoxin) (VOR3b)
   (S)-3-Methyl-2-oxopentanoate + CoA + Ferredoxin (oxidized form 4:2) ⇌ CO2 + H+ + 2-Methylbutanoyl-CoA + Ferredoxin (reduced form 4:2)  (cytosol)
   Genes: bin_15_metaspades__4_84 and bin_15_metaspades__4_85 and bin_15_metaspades__4_86 and bin_15_metaspades__4_87

38. Phosphate acetyltransferase (PTA2), EC 2.3.1.8
   Phosphate + Propanoyl-CoA → CoA + Propanoyl phosphate  (cytosol)

39. Propionate kinase (PPAKr), EC 2.7.2.15
   ADP + Propanoyl phosphate ⇌ ATP + Propionate (n-C3:0)  (cytosol)
   Genes: bin_15_metaspades__1_36

40. Acetate-CoA ligase (ADP-forming) (ACCOAL), EC 6.2.1.13
   ATP + CoA + Propionate (n-C3:0) → ADP + Phosphate + Propanoyl-CoA  (cytosol)

41. Methylmalonyl-CoA epimerase (MME), EC 5.1.99.1
   (R)-Methylmalonyl-CoA ⇌ (S)-Methylmalonyl-CoA  (cytosol)
   Genes: bin_15_metaspades__2_132

42. Methylmalonyl-CoA mutase (MMM2), EC 5.4.99.2
   Succinyl-CoA → (R)-Methylmalonyl-CoA  (cytosol)
   Genes: bin_15_metaspades__11_27 or (bin_15_metaspades__11_26 and bin_15_metaspades__11_27)

43. Phosphomannomutase (PMANM), EC 5.4.2.8
   D-Mannose 1-phosphate ⇌ D-Mannose 6-phosphate  (cytosol)
   Genes: bin_15_metaspades__1_184 or bin_15_metaspades__2_149 or bin_15_metaspades__3_37 or bin_15_metaspades__8_40

44. Mannose-6-phosphate isomerase (MAN6PI), EC 5.3.1.8
   D-Mannose 6-phosphate ⇌ D-Fructose 6-phosphate  (cytosol)
   Genes: bin_15_metaspades__3_153 or bin_15_metaspades__4_148

45. Phosphopentomutase 2 (deoxyribose) (PPM2), EC 5.4.2.7
   2-Deoxy-D-ribose 1-phosphate ⇌ 2-Deoxy-D-ribose 5-phosphate  (cytosol)

46. Deoxyribose-phosphate aldolase (DRPA), EC 4.1.2.4
   2-Deoxy-D-ribose 5-phosphate → Acetaldehyde + Glyceraldehyde 3-phosphate  (cytosol)
   Genes: bin_15_metaspades__6_94

47. Ribokinase (RBK), EC 2.7.1.15
   ATP + D-Ribose → ADP + H+ + Alpha-D-Ribose 5-phosphate  (cytosol)

48. UDPglucose 4-epimerase (UDPG4E), EC 5.1.3.2
   UDPglucose ⇌ UDPgalactose  (cytosol)
   Genes: bin_15_metaspades__1_190 or bin_15_metaspades__3_24 or bin_15_metaspades__7_98 or bin_15_metaspades__8_22 or bin_15_metaspades__9_60

Genes: bin_15_metaspades__2_82, bin_15_metaspades__5_22, bin_15_metaspades__27_14, bin_15_metaspades__19_5, bin_15_metaspades__6_94, bin_15_metaspades__1_74, bin_15_metaspades__1_229, bin_15_metaspades__2_116, bin_15_metaspades__21_7, bin_15_metaspades__3_153, bin_15_metaspades__4_148, bin_15_metaspades__2_132, bin_15_metaspades__11_27, bin_15_metaspades__11_26, bin_15_metaspades__2_70, bin_15_metaspades__6_80, bin_15_metaspades__1_184, bin_15_metaspades__2_149, bin_15_metaspades__3_37, bin_15_metaspades__8_40, bin_15_metaspades__4_84, bin_15_metaspades__4_85, bin_15_metaspades__4_86, bin_15_metaspades__4_87, bin_15_metaspades__1_36, bin_15_metaspades__1_309, bin_15_metaspades__1_63, bin_15_metaspades__1_65, bin_15_metaspades__1_66, bin_15_metaspades__1_190, bin_15_metaspades__3_24, bin_15_metaspades__7_98, bin_15_metaspades__8_22, bin_15_metaspades__9_60